C_beijerinckii_13821 (DriesClose/Validation-PaRMMoSaHN): unsaturated, even numbered fatty acid beta-oxidation
Organism: an organism or community that the file does not name
22 reactions and 1 gene.

1. 3-Hydroxypropionyl-CoA hydro-lyase (rxn02181_c0), EC 4.2.1.116
   3-Hydroxypropanoyl-CoA <-> H2O + Acrylyl-CoA  (cytosol)
   Genes: EGBHEG_23555

2. 3-Hydroxyisopentyl-CoA hydro-lyase (rxn02888_c0), EC 4.2.1.17
   3-Hydroxyisovaleryl-CoA <-> H2O + H+ + Dimethylacryloyl-CoA  (cytosol)
   Genes: EGBHEG_23555

3. (S)-3-Hydroxydodecanoyl-CoA hydro-lyase (rxn02911_c0), EC 4.2.1.74
   (S)-3-Hydroxydodecanoyl-CoA <-> H2O + (2E)-Dodecenoyl-CoA  (cytosol)
   Genes: EGBHEG_23555

4. (2S,3S)-3-Hydroxy-2-methylbutanoyl-CoA hydro-liase (rxn02934_c0), EC 4.2.1.17
   2-methyl-3-hydroxy-butyryl-CoA <-> H2O + Tiglyl-CoA  (cytosol)
   Genes: EGBHEG_23555

5. Enoyl-CoA-hydratase-1 (rxn13450_c0), EC 4.2.1.17
   H2O + H+ + Tiglyl-CoA <-> 3-Hydroxy-2-methyl-butyryl-CoA  (cytosol)
   Genes: EGBHEG_23555

6. (S)-3-Hydroxyisobutyryl-CoA hydro-lyase (rxn02949_c0), EC 4.2.1.17
   H2O + Methacrylyl-CoA <-> (S)-3-Hydroxyisobutyryl-CoA  (cytosol)
   Genes: EGBHEG_23555

7. (S)-3-Hydroxyhexadecanoyl-CoA hydro-lyase (rxn03240_c0), EC 4.2.1.74
   (S)-3-Hydroxyhexadecanoyl-CoA <-> H2O + (2E)-Hexadecenoyl-CoA  (cytosol)
   Genes: EGBHEG_23555

8. (S)-3-Hydroxytetradecanoyl-CoA hydro-lyase (rxn03241_c0), EC 4.2.1.74
   (S)-3-Hydroxytetradecanoyl-CoA <-> H2O + (2E)-Tetradecenoyl-CoA  (cytosol)
   Genes: EGBHEG_23555

9. (S)-Hydroxydecanoyl-CoA hydro-lyase (rxn03245_c0), EC 4.2.1.74
   (S)-Hydroxydecanoyl-CoA <-> H2O + (2E)-Decenoyl-CoA  (cytosol)
   Genes: EGBHEG_23555

10. (S)-Hydroxyoctanoyl-CoA hydro-lyase (rxn03247_c0), EC 4.2.1.74
   (S)-Hydroxyoctanoyl-CoA <-> H2O + (2E)-Octenoyl-CoA  (cytosol)
   Genes: EGBHEG_23555

11. (S)-Hydroxyhexanoyl-CoA hydro-lyase (rxn03250_c0), EC 4.2.1.74
   (S)-Hydroxyhexanoyl-CoA <-> H2O + (2E)-Hexenoyl-CoA  (cytosol)
   Genes: EGBHEG_23555

12. cis-2-Methyl-5-isopropylhexa-2,5-dienoyl-CoA hydro-lyase (rxn04274_c0), EC 4.2.1.17
   H2O + cis-2-Methyl-5-isopropylhexa-2,5-dienoyl-CoA <-> 3-Hydroxy-2,6-dimethyl-5-methylene-heptanoyl-CoA  (cytosol)
   Genes: EGBHEG_23555

13. trans-2-Methyl-5-isopropylhexa-2,5-dienoyl-CoA hydro-lyase (rxn04275_c0), EC 4.2.1.17
   H2O + trans-2-Methyl-5-isopropylhexa-2,5-dienoyl-CoA <-> 3-Hydroxy-2,6-dimethyl-5-methylene-heptanoyl-CoA  (cytosol)
   Genes: EGBHEG_23555

14. (3S)-3-hydroxyacyl-CoA hydro-lyase (rxn04751_c0), EC 4.2.1.17
   H2O + 5-Carboxy-2-pentenoyl-CoA <-> H+ + (3S)-3-Hydroxyadipyl-CoA  (cytosol)
   Genes: EGBHEG_23555

15. (3S)-3-Hydroxyacyl-CoA hydro-lyase (rxn06216_c0), EC 4.2.1.74
   (S)-3-Hydroxyacyl-CoA <-> H2O + trans-2-Enoyl-CoA  (cytosol)
   Genes: EGBHEG_23555

16. (3R)-3-Hydroxyacyl-CoA hydro-lyase (rxn06347_c0), EC 4.2.1.17
   (R)-3-Hydroxyacyl-CoA <-> H2O + cis-2,3-Dehydroacyl-CoA  (cytosol)
   Genes: EGBHEG_23555

17. rxn07679 (rxn07679_c0), EC 4.2.1.74
   3-Hydroxy-OPC8-CoA <-> H2O + trans-2-Enoyl-OPC8-CoA  (cytosol)
   Genes: EGBHEG_23555

18. rxn07683 (rxn07683_c0), EC 4.2.1.74
   3-Hydroxy-OPC6-CoA <-> H2O + trans-2-Enoyl-OPC6-CoA  (cytosol)
   Genes: EGBHEG_23555

19. rxn07687 (rxn07687_c0), EC 4.2.1.74
   3-Hydroxy-OPC4-CoA <-> H2O + trans-2-Enoyl-OPC4-CoA  (cytosol)
   Genes: EGBHEG_23555

20. 3-hydroxy-5-methylhex-4-enoyl-CoA hydro-lyase (rxn07882_c0), EC 4.2.1.17
   H2O + (2E)-5-Methylhexa-2,4-dienoyl-CoA <-> 3-Hydroxy-5-methylhex-4-enoyl-CoA  (cytosol)
   Genes: EGBHEG_23555

21. 3-hydroxyacyl-CoA dehydratase (3-hydroxyoctadecanoyl-CoA) (rxn08413_c0), EC 4.2.1.17
   (S)-3-Hydroxyoctadecanoyl-CoA <-> H2O + (2E)-Octadecenoyl-CoA  (cytosol)
   Genes: EGBHEG_23555

22. Enoyl-CoA hydratase (rxn11152_c0), EC 4.2.1.17
   H2O + H+ + Methacrylyl-CoA <-> 3-Hydroxyisobutyryl-CoA  (cytosol)
   Genes: EGBHEG_23555